A KEGG organism pathway
Organism: Xenorhabdus nematophila AN6/1 (Prokaryotes > Bacteria > Enterobacteria > Xenorhabdus)
Projected from a reference pathway through KEGG orthologs, so not all of it need apply to this organism.

## Reactions
D-Fructose 6-phosphate <=> D-Mannose 6-phosphate. D-Mannose 6-phosphate <=> D-Fructose 6-phosphate (R00772, EC 5.3.1.8). Catalysed by mannose-6-phosphate isomerase: manA (XNC2_2233).
D-Fructose => D-Fructose 6-phosphate. ATP + D-Fructose <=> ADP + D-Fructose 6-phosphate (R00760, EC 2.7.1.4). Catalysed by fructokinase: mak (XNC2_3633).
D-Fructose 6-phosphate => D-Fructose 1,6-bisphosphate. ATP + D-Fructose 6-phosphate <=> ADP + D-Fructose 1,6-bisphosphate (R00756, EC 2.7.1.11). Catalysed by 6-phosphofructokinase 1: pfkA (XNC2_0101).
D-Fructose 1,6-bisphosphate => D-Fructose 6-phosphate. D-Fructose 1,6-bisphosphate + H2O <=> D-Fructose 6-phosphate + Orthophosphate (R00762, EC 3.1.3.11). Catalysed by fructose-1,6-bisphosphatase I: fbp (XNC2_0471).
D-Fructose 1,6-bisphosphate <=> D-Glyceraldehyde 3-phosphate. D-Fructose 1,6-bisphosphate <=> Glycerone phosphate + D-Glyceraldehyde 3-phosphate (R01068, EC 4.1.2.13). Catalysed by fructose-bisphosphate aldolase, class II: fbaA (XNC2_2907); fructose-bisphosphate aldolase, class I: fbaB (XNC2_2585).
D-Glyceraldehyde 3-phosphate <=> Glycerone phosphate (R01015, EC 5.3.1.1). Catalysed by triosephosphate isomerase (TIM): tpiA (XNC2_0209).
D-Fructose 1-phosphate <=> Glycerone phosphate + D-Glyceraldehyde (R02568, EC 4.1.2.13). Catalysed by fructose-bisphosphate aldolase, class II: fbaA; fructose-bisphosphate aldolase, class I: fbaB.
D-Fructose 1-phosphate => D-Fructose 1,6-bisphosphate. ATP + D-Fructose 1-phosphate <=> ADP + D-Fructose 1,6-bisphosphate (R13203, EC 2.7.1.56). Catalysed by 1-phosphofructokinase: fruK (XNC2_2663).
D-Mannose => D-Mannose 6-phosphate. Protein N(pi)-phospho-L-histidine + D-Mannose <=> Protein histidine + D-Mannose 6-phosphate (R02630, EC 2.7.1.191). Catalysed by mannose PTS system EIIAB component: manX (XNC2_1872); mannose PTS system EIIC component: manY (XNC2_1873); mannose PTS system EIID component: manZ (XNC2_1874).
D-Sorbitol <=> D-Fructose. D-Sorbitol + NAD+ <=> D-Fructose + NADH + H+ (R00875, EC 1.1.1.14). Catalysed by L-iditol 2-dehydrogenase: XNC2_4131.
L-Fuculose 1-phosphate => (S)-Lactaldehyde + Glycerone phosphate. L-Fuculose 1-phosphate <=> Glycerone phosphate + (S)-Lactaldehyde (R02262, EC 4.1.2.17). Catalysed by L-fuculose-phosphate aldolase: XNC2_2198.
D-Mannitol 1-phosphate <=> Mannitol. D-Mannitol 1-phosphate + H2O <=> Mannitol + Orthophosphate (R02167, EC 3.1.3.22). Catalysed by mannitol-1-/sugar-/sorbitol-6-phosphatase: yfbT (XNC2_2699); mannitol-1-/sugar-/sorbitol-6-/2-deoxyglucose-6-phosphatase: yniC (XNC2_1761).

The pathway described above: Fructose and mannose metabolism - Xenorhabdus nematophila AN6/1
KEGG pathway xnm00051
Class: Metabolism > Carbohydrate metabolism
